Organism: Vibrio fischeri
Category: Metabolite Pathway / Metabolic
Propagated by homology from SMP0641367

## Summary
Phospholipids are membrane components in E. coli. The major phospholipids of E. coli are phosphatidylethanolamine, phosphatidylglycerol, and cardiolipin. All phospholipids contain sn-glycerol-3-phosphate esterified with fatty acids at the sn-1 and sn-2 positions. The reaction starts from a glycerone phosphate (dihydroxyacetone phosphate) produced in glycolysis. The glycerone phosphate is transformed into an sn-glycerol 3-phosphate (glycerol 3 phosphate) by NADPH-driven glycerol-3-phosphate dehydrogenase. sn-Glycerol 3-phosphate is transformed to a 1-acyl-sn-glycerol 3-phosphate (lysophosphatidic acid). This can be achieved by an sn-glycerol-3-phosphate acyltransferase that interacts either with a long-chain acyl-CoA or with an acyl-[acp]. The 1-acyl-sn-glycerol 3-phosphate is transformed into a 1,2-diacyl-sn-glycerol 3-phosphate (phosphatidic acid) through a 1-acylglycerol-3-phosphate O-acyltransferase. This compound is then converted into a CPD-diacylglycerol through a CTP phosphatidate cytididyltransferase. CPD-diacylglycerol can be transformed either into an L-1-phosphatidylserine or an L-1-phosphatidylglycerol-phosphate through a phosphatidylserine synthase or a phosphatidylglycerophosphate synthase, respectively. The L-1-phosphatidylserine transforms into L-1-phosphatidylethanolamine through a phosphatidylserine decarboxylase. On the other hand, L-1-phosphatidylglycerol-phosphate gets transformed into an L-1-phosphatidyl-glycerol through a phosphatidylglycerophosphatase. These 2 products combine to produce a cardiolipin and an ethanolamine. The L-1 phosphatidyl-glycerol can also interact with cardiolipin synthase resulting in a glycerol and a cardiolipin.

Pathway: Cardiolipin Biosynthesis CL(12:0(3-OH)/10:0/12:0(3-OH)/10:0) (SMP0675992)